One subsystem of 243276.9 (emmamglass/PATHGENN), a genome-scale metabolic model of Treponema pallidum subsp. pallidum str. Nichols: 11 reactions and 12 genes.
The model file names no subsystems; reactions are grouped by the subsystem or pathway that their identifiers have in BiGG, VMH, KEGG or MetaCyc, so a group may be only a fragment of its pathway.
The model names genes by KEGG entries, such as mul:MUL_3692. These are probably homologs, not this organism's own genes.

1. Atp:Nicotinamide-Nucleotide Adenylyltransferase, Nucleus, EC 2.7.7.1, 2.7.7.18
   Nicotinamide ribonucleotide + ATP <-> NAD + PPi  (cytosol)
   Genes: mul:MUL_3692 or tpa:TP_0741 or tpk:JO40_10465

2. Atp:Nicotinamide-Nucleotide Adenylyltransferase, Nucleus, EC 2.7.7.1, 2.7.7.18
   Nicotinate ribonucleotide + ATP -> Deamido-NAD + PPi  (cytosol)
   Genes: mul:MUL_3692 or tpa:TP_0741 or tpk:JO40_10465

3. Nad(+) Synthase (Glutamine-Hydrolysing), EC 6.3.5.1
   H2O + ATP + L-Glutamine + Deamido-NAD -> NAD + PPi + AMP + L-Glutamate + 2 H+  (cytosol)
   Genes: tph:TPChic_0780

4. Rxnbwi-19.X, EC 2.7.1.23
   ATP + NAD <-> NADP + ADP + H+  (cytosol)
   Genes: tpa:TP_0441

5. Nicotinamide ribonucleotide phosphohydrolase, EC 3.1.3.5
   H2O + Nicotinamide ribonucleotide <-> Phosphate + N-Ribosylnicotinamide  (cytosol)
   Genes: tpa:TP_0104 or sfh:SFHH103_02859 or tpw:TPANIC_0419

6. N-Ribosylnicotinamide:orthophosphate ribosyltransferase, EC 2.4.2.1
   N-Ribosylnicotinamide + Phosphate <-> Nicotinamide + H+ + Ribose 1-phosphate  (cytosol)
   Genes: tpa:TP_0734

7. Nicotinamidase, EC 3.5.1.19, 3.5.1.4
   H2O + Nicotinamide <-> NH3 + Niacin  (cytosol)
   Genes: tpw:TPANIC_0696

8. nicotinate:NADP+ 6-oxidoreductase (hydroxylating), EC 1.17.1.5
   Niacin + H2O + NADP <-> 6-Hydroxynicotinate + NADPH + H+  (cytosol)
   Genes: ag:ABC88397

9. Nicotinate D-ribonucleoside:orthophosphate ribosyltransferase, EC 2.4.2.1
   Nicotinate D-ribonucleoside + Phosphate <-> H+ + Niacin + Ribose 1-phosphate  (cytosol)
   Genes: tpa:TP_0734

10. Nicotinate Phosphoribosyltransferase, EC 2.4.2.11
   PPi + Nicotinate ribonucleotide <-> PRPP + Niacin  (cytosol)
   Genes: tpa:TP_0628

11. Nicotinate D-ribonucleotide phosphohydrolase, EC 3.1.3.5
   H2O + Nicotinate ribonucleotide -> Phosphate + Nicotinate D-ribonucleoside  (cytosol)
   Genes: tpa:TP_0104 or sfh:SFHH103_02859 or tpw:TPANIC_0419

Subsystem: Nicotinate and nicotinamide metabolism